modelPP_Hemoglobin (edkerk/pcSecYeastSpecies): Transport (part 11 of 31)
Organism: Komagataella phaffii GS115
6211 reactions and 186 genes.
The model file names no subsystems; reactions are grouped by the subsystem or pathway that their identifiers have in BiGG, VMH, KEGG or MetaCyc, so a group may be only a fragment of its pathway.

- PAS_chr1-4_0663_peptide [cytoplasm] => PAS_chr1-4_0663_peptide [peroxisome]. Importing PAS_chr1-4_0663 into p, no gene assigned.
- PAS_chr1-4_0663_subunit [peroxisome] => PAS_chr1-4_0663_subunit [cytoplasm]. export PAS_chr1-4_0663 subunit from p, no gene assigned.
- PAS_chr1-4_0663_subunit [peroxisome] => PAS_chr1-4_0663_subunit [cytoplasm]. export PAS_chr1-4_0663 subunit from p, no gene assigned.
- 7 H2O [cytoplasm] + 7 ATP [cytoplasm] + PAS_chr1-4_0673_translocate_3 [cytoplasm] => 7 H+ [cytoplasm] + 7 Phosphate [cytoplasm] + 7 ADP [cytoplasm] + PAS_chr1-4_0673 [endoplasmic reticulum]. PAS_chr1-4_0673_Post_translation_PSTA_sec_BIP_NEFS_complex, no gene assigned.
- H2O [cytoplasm] + PAS_chr1-4_0673_translocate_3 [cytoplasm] => PAS_chr1-4_0673 [endoplasmic reticulum] + PAS_chr1-4_0673_sp [endoplasmic reticulum]. PAS_chr1-4_0673_Signal peptidase, no gene assigned.
- PAS_chr1-4_0673_sp [endoplasmic reticulum] => PAS_chr1-4_0673_sp [cytoplasm]. PAS_chr1-4_0673_export sp to cytosol, no gene assigned.
- 8 Ubiquitin_for_Transfer [cytoplasm] + PAS_chr1-4_0673_misf_G5 [endoplasmic reticulum] => 8 Ubiquitin [cytoplasm] + PAS_chr1-4_0673_misf_G6 [cytoplasm]. PAS_chr1-4_0673_ERADM_sec_Sbh1p_Sss1p_Ssh1p_Cdc48p_Ubx2p_Ufd1p_Npl4p_complex, no gene assigned.
- PAS_chr1-4_0673_COP_coated [endoplasmic reticulum] => PAS_chr1-4_0673_COP_coated [cytoplasm]. PAS_chr1-4_0673_COPII_common_ERGLA_Sec12p_Sar1p_Sec23p_Sec24p_Erv29p COPII formation, no gene assigned.
- H2O [cytoplasm] + GTP [cytoplasm] + PAS_chr1-4_0673_COP_coated [cytoplasm] => H+ [cytoplasm] + Phosphate [cytoplasm] + GDP [cytoplasm] + PAS_chr1-4_0673 [Golgi]. PAS_chr1-4_0673_COPII_common_ERGLA_Ypt1p_Uso1p_bug1p_Bet3p_Bet5p_Trs20p_Trs23p_Trs31p_Trs33p COPII fusion, no gene assigned.
- 2 H2O [cytoplasm] + 2 GTP [cytoplasm] + PAS_chr1-4_0673_mature [Golgi] => 2 H+ [cytoplasm] + 2 Phosphate [cytoplasm] + 2 GDP [cytoplasm] + PAS_chr1-4_0673_mature_COPI_G1 [cytoplasm]. PAS chr1-4 0673 mature GLER COPI formation Arf1p Gea2p Rer1p Erd2p Cop1p Sec26p Sec27p Sec21p Ret2p Sec28p Ret3p, no gene assigned.
- PAS_chr1-4_0673_mature_COPI_G1 [cytoplasm] => PAS_chr1-4_0673_mature [endoplasmic reticulum]. PAS chr1-4 0673 mature GLER COPI uncoating and fission Rer1p Ret2p Cop1p Sec27p Sec21p Bet1p, no gene assigned.
- PAS_chr1-4_0673_mature [endoplasmic reticulum] => PAS_chr1-4_0673_folding [endoplasmic reticulum membrane]. PAS_chr1-4_0673_mature_GLER3_final demand, no gene assigned.
- PAS_chr1-4_0673_folding [endoplasmic reticulum membrane] => DEDOLS_no_1_fwd_complex [cytoplasm]. DEDOLS_no_1_fwd_complex_formation, no gene assigned.
- PAS_chr1-4_0673_folding [endoplasmic reticulum membrane] => DEDOLS_no_1_rvs_complex [cytoplasm]. DEDOLS_no_1_rvs_complex_formation, no gene assigned.
- PAS_chr1-4_0673_folding [endoplasmic reticulum membrane] => 3OASTO_no_1_fwd_complex [cytoplasm]. 3OASTO_no_1_fwd_complex_formation, no gene assigned.
- PAS_chr1-4_0673_folding [endoplasmic reticulum membrane] => 3OASTO_no_1_rvs_complex [cytoplasm]. 3OASTO_no_1_rvs_complex_formation, no gene assigned.
- PAS_chr1-4_0675_peptide [cytoplasm] => PAS_chr1-4_0675_peptide [mitochondrion]. Importing PAS_chr1-4_0675 into m, no gene assigned.
- PAS_chr1-4_0675_subunit [mitochondrion] => PAS_chr1-4_0675_subunit [cytoplasm]. export PAS_chr1-4_0675 subunit from m, no gene assigned.
- PAS_chr1-4_0675_subunit [mitochondrion] => PAS_chr1-4_0675_subunit [cytoplasm]. export PAS_chr1-4_0675 subunit from m, no gene assigned.
- 19 H2O [cytoplasm] + 19 ATP [cytoplasm] + PAS_chr1-4_0685_translocate_3 [cytoplasm] => 19 H+ [cytoplasm] + 19 Phosphate [cytoplasm] + 19 ADP [cytoplasm] + PAS_chr1-4_0685 [endoplasmic reticulum]. PAS_chr1-4_0685_Post_translation_PSTA_sec_BIP_NEFS_complex, no gene assigned.
- H2O [cytoplasm] + PAS_chr1-4_0685_translocate_3 [cytoplasm] => PAS_chr1-4_0685 [endoplasmic reticulum] + PAS_chr1-4_0685_sp [endoplasmic reticulum]. PAS_chr1-4_0685_Signal peptidase, no gene assigned.
- PAS_chr1-4_0685_sp [endoplasmic reticulum] => PAS_chr1-4_0685_sp [cytoplasm]. PAS_chr1-4_0685_export sp to cytosol, no gene assigned.
- 8 Ubiquitin_for_Transfer [cytoplasm] + PAS_chr1-4_0685_M9_misf_G5 [endoplasmic reticulum] => 8 Ubiquitin [cytoplasm] + PAS_chr1-4_0685_M9_misf_G6 [cytoplasm]. PAS chr1-4 0685 M9 ERADM sec Sbh1p Sss1p Ssh1p Cdc48p Ubx2p Ufd1p Npl4p complex, no gene assigned.
- PAS_chr1-4_0685_M9_misf_G6 [cytoplasm] => 2 N-Acetyl-D-glucosamine 1-phosphate [cytoplasm] + 7 D-Mannose [endoplasmic reticulum] + PAS_chr1-4_0685_misfolding [cytoplasm]. PAS chr1-4 0685 M9 ERAD sec Dsk2p Rad23p Png1p Uba1p complex, no gene assigned.
- PAS_chr1-4_0685_M8_COP_coated [endoplasmic reticulum] => PAS_chr1-4_0685_M8_COP_coated [cytoplasm]. PAS_chr1-4_0685_M8_COPII_common_ERGLA_Sec12p_Sar1p_Sec23p_Sec24p_Erv29p COPII formation, no gene assigned.
- H2O [cytoplasm] + GTP [cytoplasm] + PAS_chr1-4_0685_M8_COP_coated [cytoplasm] => H+ [cytoplasm] + Phosphate [cytoplasm] + GDP [cytoplasm] + PAS_chr1-4_0685_M8 [Golgi]. PAS_chr1-4_0685_M8_COPII_common_ERGLA_Ypt1p_Uso1p_bug1p_Bet3p_Bet5p_Trs20p_Trs23p_Trs31p_Trs33p COPII fusion, no gene assigned.
- 2 H2O [cytoplasm] + 2 GTP [cytoplasm] + PAS_chr1-4_0685_M8_GNG_G4_mature [Golgi] => 2 H+ [cytoplasm] + 2 Phosphate [cytoplasm] + 2 GDP [cytoplasm] + PAS_chr1-4_0685_M8_GNG_G4_mature_COPI_G1 [cytoplasm]. PAS chr1-4 0685 M8 GNG G4 mature GLER COPI formation Arf1p Gea2p Rer1p Erd2p Cop1p Sec26p Sec27p Sec21p Ret2p Sec28p Ret3p, no gene assigned.
- PAS_chr1-4_0685_M8_GNG_G4_mature_COPI_G1 [cytoplasm] => PAS_chr1-4_0685_mature [endoplasmic reticulum]. PAS chr1-4 0685 M8 GNG G4 mature GLER COPI uncoating and fission Rer1p Ret2p Cop1p Sec27p Sec21p Bet1p, no gene assigned.
- PAS_chr1-4_0685_mature [endoplasmic reticulum] => PAS_chr1-4_0685_folding [endoplasmic reticulum membrane]. PAS_chr1-4_0685_M8_GNG_G4_mature_GLER3_final demand, no gene assigned.
- 15 H2O [cytoplasm] + 15 ATP [cytoplasm] + PAS_chr1-4_0696_translocate_3 [cytoplasm] => 15 H+ [cytoplasm] + 15 Phosphate [cytoplasm] + 15 ADP [cytoplasm] + PAS_chr1-4_0696 [endoplasmic reticulum]. PAS_chr1-4_0696_Post_translation_PSTA_sec_BIP_NEFS_complex, no gene assigned.
- H2O [cytoplasm] + PAS_chr1-4_0696_translocate_3 [cytoplasm] => PAS_chr1-4_0696 [endoplasmic reticulum] + PAS_chr1-4_0696_sp [endoplasmic reticulum]. PAS_chr1-4_0696_Signal peptidase, no gene assigned.
- PAS_chr1-4_0696_sp [endoplasmic reticulum] => PAS_chr1-4_0696_sp [cytoplasm]. PAS_chr1-4_0696_export sp to cytosol, no gene assigned.
- 8 Ubiquitin_for_Transfer [cytoplasm] + PAS_chr1-4_0696_M9_misf_G5 [endoplasmic reticulum] => 8 Ubiquitin [cytoplasm] + PAS_chr1-4_0696_M9_misf_G6 [cytoplasm]. PAS_chr1-4_0696_M9_Survaliancecplx formation of misfoled protein_Yos9p_Hrd1p_Hrd3p, no gene assigned.
- PAS_chr1-4_0696_M9_misf_G6 [cytoplasm] => 2 N-Acetyl-D-glucosamine 1-phosphate [cytoplasm] + 7 D-Mannose [endoplasmic reticulum] + PAS_chr1-4_0696_misfolding [cytoplasm]. PAS chr1-4 0696 M9 ERAD sec Dsk2p Rad23p Png1p Uba1p complex, no gene assigned.
- PAS_chr1-4_0696_M8_COP_coated [endoplasmic reticulum] => PAS_chr1-4_0696_M8_COP_coated [cytoplasm]. PAS_chr1-4_0696_M8_COPII_common_ERGLA_Sec12p_Sar1p_Sec23p_Sec24p_Erv29p COPII formation, no gene assigned.
- H2O [cytoplasm] + GTP [cytoplasm] + PAS_chr1-4_0696_M8_COP_coated [cytoplasm] => H+ [cytoplasm] + Phosphate [cytoplasm] + GDP [cytoplasm] + PAS_chr1-4_0696_M8 [Golgi]. PAS_chr1-4_0696_M8_COPII_common_ERGLA_Ypt1p_Uso1p_bug1p_Bet3p_Bet5p_Trs20p_Trs23p_Trs31p_Trs33p COPII fusion, no gene assigned.
- PAS_chr1-4_0696_M8_GNG_G4_mature [Golgi] => PAS_chr1-4_0696_folding [Golgi membrane]. PAS chr1-4 0696 M8 GNG G4 mature transportFromGolgiToOthercompartment, no gene assigned.
- PAS_chr1-4_0696_folding [Golgi membrane] => BMTer_no_13_fwd_complex [cytoplasm]. BMTer_no_13_fwd_complex_formation, no gene assigned.
- PAS_chr1-4_0696_folding [Golgi membrane] => GPIMTer_no_12_fwd_complex [cytoplasm]. GPIMTer_no_12_fwd_complex_formation, no gene assigned.
- PAS_chr1-4_0696_folding [Golgi membrane] => H5MTer_no_12_fwd_complex [cytoplasm]. H5MTer_no_12_fwd_complex_formation, no gene assigned.
- PAS_chr1-4_0696_folding [Golgi membrane] => H6MTer_no_13_fwd_complex [cytoplasm]. H6MTer_no_13_fwd_complex_formation, no gene assigned.
- PAS_chr1-4_0696_folding [Golgi membrane] => H6MTer_no_13_rvs_complex [cytoplasm]. H6MTer_no_13_rvs_complex_formation, no gene assigned.
- PAS_chr1-4_0703_peptide [cytoplasm] => PAS_chr1-4_0703_peptide [nucleus]. Importing PAS_chr1-4_0703 into n, no gene assigned.
- PAS_chr1-4_0703_subunit [nucleus] => PAS_chr1-4_0703_subunit [cytoplasm]. export PAS_chr1-4_0703 subunit from n, no gene assigned.
- PAS_chr1-4_0703_subunit [nucleus] => PAS_chr1-4_0703_subunit [cytoplasm]. export PAS_chr1-4_0703 subunit from n, no gene assigned.
- 15 H2O [cytoplasm] + 15 ATP [cytoplasm] + PAS_chr2-1_0049_translocate_3 [cytoplasm] => 15 H+ [cytoplasm] + 15 Phosphate [cytoplasm] + 15 ADP [cytoplasm] + PAS_chr2-1_0049 [endoplasmic reticulum]. PAS_chr2-1_0049_Post_translation_PSTA_sec_BIP_NEFS_complex, no gene assigned.
- H2O [cytoplasm] + PAS_chr2-1_0049_translocate_3 [cytoplasm] => PAS_chr2-1_0049 [endoplasmic reticulum] + PAS_chr2-1_0049_sp [endoplasmic reticulum]. PAS_chr2-1_0049_Signal peptidase, no gene assigned.
- PAS_chr2-1_0049_sp [endoplasmic reticulum] => PAS_chr2-1_0049_sp [cytoplasm]. PAS_chr2-1_0049_export sp to cytosol, no gene assigned.
- 8 Ubiquitin_for_Transfer [cytoplasm] + PAS_chr2-1_0049_M9_misf_G5 [endoplasmic reticulum] => 8 Ubiquitin [cytoplasm] + PAS_chr2-1_0049_M9_misf_G6 [cytoplasm]. PAS_chr2-1_0049_M9_Survaliancecplx formation of misfoled protein_Yos9p_Hrd1p_Hrd3p, no gene assigned.
- PAS_chr2-1_0049_M9_misf_G6 [cytoplasm] => 2 N-Acetyl-D-glucosamine 1-phosphate [cytoplasm] + 7 D-Mannose [endoplasmic reticulum] + PAS_chr2-1_0049_misfolding [cytoplasm]. PAS chr2-1 0049 M9 ERAD sec Dsk2p Rad23p Png1p Uba1p complex, no gene assigned.
- PAS_chr2-1_0049_M8_COP_coated [endoplasmic reticulum] => PAS_chr2-1_0049_M8_COP_coated [cytoplasm]. PAS_chr2-1_0049_M8_COPII_common_ERGLA_Sec12p_Sar1p_Sec23p_Sec24p_Erv29p COPII formation, no gene assigned.
- H2O [cytoplasm] + GTP [cytoplasm] + PAS_chr2-1_0049_M8_COP_coated [cytoplasm] => H+ [cytoplasm] + Phosphate [cytoplasm] + GDP [cytoplasm] + PAS_chr2-1_0049_M8 [Golgi]. PAS_chr2-1_0049_M8_COPII_common_ERGLA_Ypt1p_Uso1p_bug1p_Bet3p_Bet5p_Trs20p_Trs23p_Trs31p_Trs33p COPII fusion, no gene assigned.
- H2O [cytoplasm] + GTP [cytoplasm] + PAS_chr2-1_0049_M8_GNG_G4_mature [Golgi] => H+ [cytoplasm] + Phosphate [cytoplasm] + GDP [cytoplasm] + PAS_chr2-1_0049_folding [cell envelope]. PAS chr2-1 0049 M8 GNG G4 mature LDSV Arf1p Sec3p Sec5p Sec6p Sec8p Sec10p Sec15p Exo70p Exo84p Sec4p Chc1p Clc1p, no gene assigned.
- PAS_chr2-1_0049_folding [cell envelope] => CRNt_no_1_fwd_complex [cytoplasm]. CRNt_no_1_fwd_complex_formation, no gene assigned.
- PAS_chr2-1_0049_folding [cell envelope] => CRNt_no_1_rvs_complex [cytoplasm]. CRNt_no_1_rvs_complex_formation, no gene assigned.
- 18 H2O [cytoplasm] + 18 ATP [cytoplasm] + PAS_chr2-1_0055_translocate_3 [cytoplasm] => 18 H+ [cytoplasm] + 18 Phosphate [cytoplasm] + 18 ADP [cytoplasm] + PAS_chr2-1_0055 [endoplasmic reticulum]. PAS_chr2-1_0055_Post_translation_PSTA_sec_BIP_NEFS_complex, no gene assigned.
- H2O [cytoplasm] + PAS_chr2-1_0055_translocate_3 [cytoplasm] => PAS_chr2-1_0055 [endoplasmic reticulum] + PAS_chr2-1_0055_sp [endoplasmic reticulum]. PAS_chr2-1_0055_Signal peptidase, no gene assigned.
- PAS_chr2-1_0055_sp [endoplasmic reticulum] => PAS_chr2-1_0055_sp [cytoplasm]. PAS_chr2-1_0055_export sp to cytosol, no gene assigned.
- 8 Ubiquitin_for_Transfer [cytoplasm] + PAS_chr2-1_0055_OG_M1_misf_G5 [endoplasmic reticulum] => 8 Ubiquitin [cytoplasm] + PAS_chr2-1_0055_OG_M1_misf_G6 [cytoplasm]. PAS_chr2-1_0055_OG_M1_Survaliancecplx formation of misfoled protein_Yos9p_Hrd1p_Hrd3p, no gene assigned.
- PAS_chr2-1_0055_OG_M1_misf_G6 [cytoplasm] => D-Mannose [endoplasmic reticulum] + PAS_chr2-1_0055_misfolding [cytoplasm]. PAS chr2-1 0055 OG M1 ERAD sec Dsk2p Rad23p Png1p Uba1p complex, no gene assigned.
- PAS_chr2-1_0055_OG_M1_COP_coated [endoplasmic reticulum] => PAS_chr2-1_0055_OG_M1_COP_coated [cytoplasm]. PAS_chr2-1_0055_OG_M1_COPII_common_ERGLA_Sec12p_Sar1p_Sec23p_Sec24p_Erv29p COPII formation, no gene assigned.
- H2O [cytoplasm] + GTP [cytoplasm] + PAS_chr2-1_0055_OG_M1_COP_coated [cytoplasm] => H+ [cytoplasm] + Phosphate [cytoplasm] + GDP [cytoplasm] + PAS_chr2-1_0055_OG_M1 [Golgi]. PAS_chr2-1_0055_OG_M1_COPII_common_ERGLA_Ypt1p_Uso1p_bug1p_Bet3p_Bet5p_Trs20p_Trs23p_Trs31p_Trs33p COPII fusion, no gene assigned.
- H2O [cytoplasm] + GTP [cytoplasm] + PAS_chr2-1_0055_OG_M1_GOG_G1_mature [Golgi] => H+ [cytoplasm] + Phosphate [cytoplasm] + GDP [cytoplasm] + PAS_chr2-1_0055_folding [cell envelope]. PAS chr2-1 0055 OG M1 GOG G1 mature LDSV Arf1p Sec3p Sec5p Sec6p Sec8p Sec10p Sec15p Exo70p Exo84p Sec4p Chc1p Clc1p, no gene assigned.
- PAS_chr2-1_0055_folding [cell envelope] => UREA2t2_no_1_fwd_complex [cytoplasm]. UREA2t2_no_1_fwd_complex_formation, no gene assigned.
- PAS_chr2-1_0055_folding [cell envelope] => UREA2t2_no_1_rvs_complex [cytoplasm]. UREA2t2_no_1_rvs_complex_formation, no gene assigned.
- PAS_chr2-1_0055_folding [cell envelope] => UREAt_no_1_fwd_complex [cytoplasm]. UREAt_no_1_fwd_complex_formation, no gene assigned.
- 38 H2O [cytoplasm] + 38 ATP [cytoplasm] + PAS_chr2-1_0057_translocate_3 [cytoplasm] => 38 H+ [cytoplasm] + 38 Phosphate [cytoplasm] + 38 ADP [cytoplasm] + PAS_chr2-1_0057 [endoplasmic reticulum]. PAS_chr2-1_0057_Post_translation_PSTA_sec_BIP_NEFS_complex, no gene assigned.
- H2O [cytoplasm] + PAS_chr2-1_0057_translocate_3 [cytoplasm] => PAS_chr2-1_0057 [endoplasmic reticulum] + PAS_chr2-1_0057_sp [endoplasmic reticulum]. PAS_chr2-1_0057_Signal peptidase, no gene assigned.
- PAS_chr2-1_0057_sp [endoplasmic reticulum] => PAS_chr2-1_0057_sp [cytoplasm]. PAS_chr2-1_0057_export sp to cytosol, no gene assigned.
- 8 Ubiquitin_for_Transfer [cytoplasm] + PAS_chr2-1_0057_M9_misf_G5 [endoplasmic reticulum] => 8 Ubiquitin [cytoplasm] + PAS_chr2-1_0057_M9_misf_G6 [cytoplasm]. PAS_chr2-1_0057_M9_Survaliancecplx formation of misfoled protein_Yos9p_Hrd1p_Hrd3p, no gene assigned.
- PAS_chr2-1_0057_M9_misf_G6 [cytoplasm] => 4 N-Acetyl-D-glucosamine 1-phosphate [cytoplasm] + 14 D-Mannose [endoplasmic reticulum] + PAS_chr2-1_0057_misfolding [cytoplasm]. PAS chr2-1 0057 M9 ERAD sec Dsk2p Rad23p Png1p Uba1p complex, no gene assigned.
- PAS_chr2-1_0057_M8_COP_coated [endoplasmic reticulum] => PAS_chr2-1_0057_M8_COP_coated [cytoplasm]. PAS_chr2-1_0057_M8_COPII_common_ERGLA_Sec12p_Sar1p_Sec23p_Sec24p_Erv29p COPII formation, no gene assigned.
- H2O [cytoplasm] + GTP [cytoplasm] + PAS_chr2-1_0057_M8_COP_coated [cytoplasm] => H+ [cytoplasm] + Phosphate [cytoplasm] + GDP [cytoplasm] + PAS_chr2-1_0057_M8 [Golgi]. PAS_chr2-1_0057_M8_COPII_common_ERGLA_Ypt1p_Uso1p_bug1p_Bet3p_Bet5p_Trs20p_Trs23p_Trs31p_Trs33p COPII fusion, no gene assigned.
- H2O [cytoplasm] + GTP [cytoplasm] + PAS_chr2-1_0057_M8_GNG_G4_mature [Golgi] => H+ [cytoplasm] + Phosphate [cytoplasm] + GDP [cytoplasm] + PAS_chr2-1_0057_folding [cell envelope]. PAS chr2-1 0057 M8 GNG G4 mature LDSV Arf1p Sec3p Sec5p Sec6p Sec8p Sec10p Sec15p Exo70p Exo84p Sec4p Chc1p Clc1p, no gene assigned.
- PAS_chr2-1_0057_folding [cell envelope] => NTP1_no_14_fwd_complex [cytoplasm]. NTP1_no_14_fwd_complex_formation, no gene assigned.
- 30 H2O [cytoplasm] + 30 ATP [cytoplasm] + PAS_chr2-1_0065_translocate_3 [cytoplasm] => 30 H+ [cytoplasm] + 30 Phosphate [cytoplasm] + 30 ADP [cytoplasm] + PAS_chr2-1_0065 [endoplasmic reticulum]. PAS_chr2-1_0065_Post_translation_PSTA_sec_BIP_NEFS_complex, no gene assigned.
- H2O [cytoplasm] + PAS_chr2-1_0065_translocate_3 [cytoplasm] => PAS_chr2-1_0065 [endoplasmic reticulum] + PAS_chr2-1_0065_sp [endoplasmic reticulum]. PAS_chr2-1_0065_Signal peptidase, no gene assigned.
- PAS_chr2-1_0065_sp [endoplasmic reticulum] => PAS_chr2-1_0065_sp [cytoplasm]. PAS_chr2-1_0065_export sp to cytosol, no gene assigned.
- 8 Ubiquitin_for_Transfer [cytoplasm] + PAS_chr2-1_0065_M9_misf_G5 [endoplasmic reticulum] => 8 Ubiquitin [cytoplasm] + PAS_chr2-1_0065_M9_misf_G6 [cytoplasm]. PAS_chr2-1_0065_M9_Survaliancecplx formation of misfoled protein_Yos9p_Hrd1p_Hrd3p, no gene assigned.
- PAS_chr2-1_0065_M9_misf_G6 [cytoplasm] => 2 N-Acetyl-D-glucosamine 1-phosphate [cytoplasm] + 7 D-Mannose [endoplasmic reticulum] + PAS_chr2-1_0065_misfolding [cytoplasm]. PAS chr2-1 0065 M9 ERAD sec Dsk2p Rad23p Png1p Uba1p complex, no gene assigned.
- PAS_chr2-1_0065_M8_COP_coated [endoplasmic reticulum] => PAS_chr2-1_0065_M8_COP_coated [cytoplasm]. PAS_chr2-1_0065_M8_COPII_common_ERGLA_Sec12p_Sar1p_Sec23p_Sec24p_Erv29p COPII formation, no gene assigned.
- H2O [cytoplasm] + GTP [cytoplasm] + PAS_chr2-1_0065_M8_COP_coated [cytoplasm] => H+ [cytoplasm] + Phosphate [cytoplasm] + GDP [cytoplasm] + PAS_chr2-1_0065_M8 [Golgi]. PAS_chr2-1_0065_M8_COPII_common_ERGLA_Ypt1p_Uso1p_bug1p_Bet3p_Bet5p_Trs20p_Trs23p_Trs31p_Trs33p COPII fusion, no gene assigned.
- H2O [cytoplasm] + GTP [cytoplasm] + PAS_chr2-1_0065_M8_GNG_G4_mature [Golgi] => H+ [cytoplasm] + Phosphate [cytoplasm] + GDP [cytoplasm] + PAS_chr2-1_0065_folding [cell envelope]. PAS chr2-1 0065 M8 GNG G4 mature LDSV Arf1p Sec3p Sec5p Sec6p Sec8p Sec10p Sec15p Exo70p Exo84p Sec4p Chc1p Clc1p, no gene assigned.
- PAS_chr2-1_0065_folding [cell envelope] => CHTNS_no_3_fwd_complex [cytoplasm]. CHTNS_no_3_fwd_complex_formation, no gene assigned.
- 12 H2O [cytoplasm] + 12 ATP [cytoplasm] + PAS_chr2-1_0072_translocate_3 [cytoplasm] => 12 H+ [cytoplasm] + 12 Phosphate [cytoplasm] + 12 ADP [cytoplasm] + PAS_chr2-1_0072 [endoplasmic reticulum]. PAS_chr2-1_0072_Post_translation_PSTA_sec_BIP_NEFS_complex, no gene assigned.
- H2O [cytoplasm] + PAS_chr2-1_0072_translocate_3 [cytoplasm] => PAS_chr2-1_0072 [endoplasmic reticulum] + PAS_chr2-1_0072_sp [endoplasmic reticulum]. PAS_chr2-1_0072_Signal peptidase, no gene assigned.
- PAS_chr2-1_0072_sp [endoplasmic reticulum] => PAS_chr2-1_0072_sp [cytoplasm]. PAS_chr2-1_0072_export sp to cytosol, no gene assigned.
- 8 Ubiquitin_for_Transfer [cytoplasm] + PAS_chr2-1_0072_misf_G5 [endoplasmic reticulum] => 8 Ubiquitin [cytoplasm] + PAS_chr2-1_0072_misf_G6 [cytoplasm]. PAS_chr2-1_0072_ERADM_sec_Sbh1p_Sss1p_Ssh1p_Cdc48p_Ubx2p_Ufd1p_Npl4p_complex, no gene assigned.
- PAS_chr2-1_0072_COP_coated [endoplasmic reticulum] => PAS_chr2-1_0072_COP_coated [cytoplasm]. PAS_chr2-1_0072_COPII_common_ERGLA_Sec12p_Sar1p_Sec23p_Sec24p_Erv29p COPII formation, no gene assigned.
- H2O [cytoplasm] + GTP [cytoplasm] + PAS_chr2-1_0072_COP_coated [cytoplasm] => H+ [cytoplasm] + Phosphate [cytoplasm] + GDP [cytoplasm] + PAS_chr2-1_0072 [Golgi]. PAS_chr2-1_0072_COPII_common_ERGLA_Ypt1p_Uso1p_bug1p_Bet3p_Bet5p_Trs20p_Trs23p_Trs31p_Trs33p COPII fusion, no gene assigned.
- 2 H2O [cytoplasm] + 2 GTP [cytoplasm] + PAS_chr2-1_0072_mature [Golgi] => 2 H+ [cytoplasm] + 2 Phosphate [cytoplasm] + 2 GDP [cytoplasm] + PAS_chr2-1_0072_mature_COPI_G1 [cytoplasm]. PAS chr2-1 0072 mature GLER COPI formation Arf1p Gea2p Rer1p Erd2p Cop1p Sec26p Sec27p Sec21p Ret2p Sec28p Ret3p, no gene assigned.
- PAS_chr2-1_0072_mature_COPI_G1 [cytoplasm] => PAS_chr2-1_0072_mature [endoplasmic reticulum]. PAS chr2-1 0072 mature GLER COPI uncoating and fission Rer1p Ret2p Cop1p Sec27p Sec21p Bet1p, no gene assigned.
- PAS_chr2-1_0072_mature [endoplasmic reticulum] => PAS_chr2-1_0072_folding [endoplasmic reticulum membrane]. PAS_chr2-1_0072_mature_GLER3_final demand, no gene assigned.
- PAS_chr2-1_0072_folding [endoplasmic reticulum membrane] => DESAT182_no_1_fwd_complex [cytoplasm]. DESAT182_no_1_fwd_complex_formation, no gene assigned.
- PAS_chr2-1_0072_folding [endoplasmic reticulum membrane] => HXDCEALR_no_1_fwd_complex [cytoplasm]. HXDCEALR_no_1_fwd_complex_formation, no gene assigned.
- PAS_chr2-1_0072_folding [endoplasmic reticulum membrane] => HXDCEALR_no_1_rvs_complex [cytoplasm]. HXDCEALR_no_1_rvs_complex_formation, no gene assigned.
- PAS_chr2-1_0072_folding [endoplasmic reticulum membrane] => DESAT18_2_no_1_fwd_complex [cytoplasm]. DESAT18_2_no_1_fwd_complex_formation, no gene assigned.
- PAS_chr2-1_0072_folding [endoplasmic reticulum membrane] => DESAT16_no_1_fwd_complex [cytoplasm]. DESAT16_no_1_fwd_complex_formation, no gene assigned.
- PAS_chr2-1_0072_folding [endoplasmic reticulum membrane] => DESAT18_no_1_fwd_complex [cytoplasm]. DESAT18_no_1_fwd_complex_formation, no gene assigned.
- PAS_chr2-1_0072_folding [endoplasmic reticulum membrane] => FCYTDESAT18_no_2_fwd_complex [cytoplasm]. FCYTDESAT18_no_2_fwd_complex_formation, no gene assigned.
- PAS_chr2-1_0089_peptide [cytoplasm] => PAS_chr2-1_0089_peptide [mitochondrion]. Importing PAS_chr2-1_0089 into m, no gene assigned.
- PAS_chr2-1_0089_subunit [mitochondrion] => PAS_chr2-1_0089_subunit [cytoplasm]. export PAS_chr2-1_0089 subunit from m, no gene assigned.
- PAS_chr2-1_0089_subunit [mitochondrion] => PAS_chr2-1_0089_subunit [cytoplasm]. export PAS_chr2-1_0089 subunit from m, no gene assigned.
- PAS_chr2-1_0090_peptide [cytoplasm] => PAS_chr2-1_0090_peptide [mitochondrion]. Importing PAS_chr2-1_0090 into m, no gene assigned.
- PAS_chr2-1_0090_subunit [mitochondrion] => PAS_chr2-1_0090_subunit [cytoplasm]. export PAS_chr2-1_0090 subunit from m, no gene assigned.
- PAS_chr2-1_0090_subunit [mitochondrion] => PAS_chr2-1_0090_subunit [cytoplasm]. export PAS_chr2-1_0090 subunit from m, no gene assigned.
- PAS_chr2-1_0100_peptide [cytoplasm] => PAS_chr2-1_0100_peptide [nucleus]. Importing PAS_chr2-1_0100 into n, no gene assigned.
- PAS_chr2-1_0100_subunit [nucleus] => PAS_chr2-1_0100_subunit [cytoplasm]. export PAS_chr2-1_0100 subunit from n, no gene assigned.
- PAS_chr2-1_0100_subunit [nucleus] => PAS_chr2-1_0100_subunit [cytoplasm]. export PAS_chr2-1_0100 subunit from n, no gene assigned.
- H2O [cytoplasm] + PAS_chr2-1_0103_translocate_3 [cytoplasm] => PAS_chr2-1_0103 [endoplasmic reticulum] + PAS_chr2-1_0103_sp [endoplasmic reticulum]. PAS_chr2-1_0103 Signal peptidase, no gene assigned.
- PAS_chr2-1_0103_sp [endoplasmic reticulum] => PAS_chr2-1_0103_sp [cytoplasm]. PAS_chr2-1_0103_export sp to cytosol, no gene assigned.
- 8 Ubiquitin_for_Transfer [cytoplasm] + PAS_chr2-1_0103_DSB_M9_misf_G5 [endoplasmic reticulum] => 8 Ubiquitin [cytoplasm] + PAS_chr2-1_0103_DSB_M9_misf_G6 [cytoplasm]. PAS_chr2-1_0103_DSB_M9_Survaliancecplx formation of misfoled protein_Yos9p_Hrd1p_Hrd3p, no gene assigned.
- PAS_chr2-1_0103_DSB_M9_misf_G6 [cytoplasm] => 2 N-Acetyl-D-glucosamine 1-phosphate [cytoplasm] + 7 D-Mannose [endoplasmic reticulum] + PAS_chr2-1_0103_misfolding [cytoplasm]. PAS chr2-1 0103 DSB M9 ERAD sec Dsk2p Rad23p Png1p Uba1p complex, no gene assigned.
- PAS_chr2-1_0103_DSB_M8_COP_coated [endoplasmic reticulum] => PAS_chr2-1_0103_DSB_M8_COP_coated [cytoplasm]. PAS_chr2-1_0103_DSB_M8_COPII_common_ERGLA_Sec12p_Sar1p_Sec23p_Sec24p_Erv29p COPII formation, no gene assigned.
- H2O [cytoplasm] + GTP [cytoplasm] + PAS_chr2-1_0103_DSB_M8_COP_coated [cytoplasm] => H+ [cytoplasm] + Phosphate [cytoplasm] + GDP [cytoplasm] + PAS_chr2-1_0103_DSB_M8 [Golgi]. PAS_chr2-1_0103_DSB_M8_COPII_common_ERGLA_Ypt1p_Uso1p_Bet3p_Bet5p_Trs20p_Trs23p_Trs31p_Trs33p COPII fusion, no gene assigned.
- H2O [cytoplasm] + GTP [cytoplasm] + PAS_chr2-1_0103_DSB_M8_GNG_G4_mature [Golgi] => H+ [cytoplasm] + Phosphate [cytoplasm] + GDP [cytoplasm] + PAS_chr2-1_0103_DSB_M8_GNG_G4_mature [cell envelope]. PAS chr2-1 0103 DSB M8 GNG G4 mature HDSVI Arf1p Pep12p Swa2p Chc1p Clc1p Apl4p Apl2p Apm1p Aps1p, no gene assigned.
- H2O [cytoplasm] + GTP [cytoplasm] + PAS_chr2-1_0103_DSB_M8_GNG_G4_mature [cell envelope] => H+ [cytoplasm] + Phosphate [cytoplasm] + GDP [cytoplasm] + PAS_chr2-1_0103_folding [extracellular]. PAS chr2-1 0103 DSB M8 GNG G4 mature HDSVII Vps1p Chc1p Clc1p, no gene assigned.
- PAS_chr2-1_0103_folding [extracellular] => ACP1e_no_1_fwd_complex [cytoplasm]. ACP1e_no_1_fwd_complex_formation, no gene assigned.
- PAS_chr2-1_0103_folding [extracellular] => THMDPe_no_1_fwd_complex [cytoplasm]. THMDPe_no_1_fwd_complex_formation, no gene assigned.
- PAS_chr2-1_0103_folding [extracellular] => THMPe_no_1_fwd_complex [cytoplasm]. THMPe_no_1_fwd_complex_formation, no gene assigned.
- PAS_chr2-1_0111_peptide [cytoplasm] => PAS_chr2-1_0111_peptide [mitochondrion]. Importing PAS_chr2-1_0111 into m, no gene assigned.
- PAS_chr2-1_0111_subunit [mitochondrion] => PAS_chr2-1_0111_subunit [cytoplasm]. export PAS_chr2-1_0111 subunit from m, no gene assigned.
- PAS_chr2-1_0111_subunit [mitochondrion] => PAS_chr2-1_0111_subunit [cytoplasm]. export PAS_chr2-1_0111 subunit from m, no gene assigned.
- PAS_chr2-1_0120_peptide [cytoplasm] => PAS_chr2-1_0120_peptide [mitochondrion]. Importing PAS_chr2-1_0120 into m, no gene assigned.
- PAS_chr2-1_0120_subunit [mitochondrion] => PAS_chr2-1_0120_subunit [cytoplasm]. export PAS_chr2-1_0120 subunit from m, no gene assigned.
- PAS_chr2-1_0120_subunit [mitochondrion] => PAS_chr2-1_0120_subunit [cytoplasm]. export PAS_chr2-1_0120 subunit from m, no gene assigned.
- PAS_chr2-1_0123_peptide [cytoplasm] => PAS_chr2-1_0123_peptide [mitochondrion]. Importing PAS_chr2-1_0123 into m, no gene assigned.
- PAS_chr2-1_0123_subunit [mitochondrion] => PAS_chr2-1_0123_subunit [cytoplasm]. export PAS_chr2-1_0123 subunit from m, no gene assigned.
- PAS_chr2-1_0123_subunit [mitochondrion] => PAS_chr2-1_0123_subunit [cytoplasm]. export PAS_chr2-1_0123 subunit from m, no gene assigned.
- PAS_chr2-1_0125_peptide [cytoplasm] => PAS_chr2-1_0125_peptide [nucleus]. Importing PAS_chr2-1_0125 into n, no gene assigned.
- PAS_chr2-1_0125_subunit [nucleus] => PAS_chr2-1_0125_subunit [cytoplasm]. export PAS_chr2-1_0125 subunit from n, no gene assigned.
- PAS_chr2-1_0125_subunit [nucleus] => PAS_chr2-1_0125_subunit [cytoplasm]. export PAS_chr2-1_0125 subunit from n, no gene assigned.
- 15 H2O [cytoplasm] + 15 ATP [cytoplasm] + PAS_chr2-1_0129_translocate_3 [cytoplasm] => 15 H+ [cytoplasm] + 15 Phosphate [cytoplasm] + 15 ADP [cytoplasm] + PAS_chr2-1_0129 [endoplasmic reticulum]. PAS_chr2-1_0129_Post_translation_PSTA_sec_BIP_NEFS_complex, no gene assigned.
- H2O [cytoplasm] + PAS_chr2-1_0129_translocate_3 [cytoplasm] => PAS_chr2-1_0129 [endoplasmic reticulum] + PAS_chr2-1_0129_sp [endoplasmic reticulum]. PAS_chr2-1_0129_Signal peptidase, no gene assigned.
- PAS_chr2-1_0129_sp [endoplasmic reticulum] => PAS_chr2-1_0129_sp [cytoplasm]. PAS_chr2-1_0129_export sp to cytosol, no gene assigned.
- 8 Ubiquitin_for_Transfer [cytoplasm] + PAS_chr2-1_0129_OG_M1_misf_G5 [endoplasmic reticulum] => 8 Ubiquitin [cytoplasm] + PAS_chr2-1_0129_OG_M1_misf_G6 [cytoplasm]. PAS_chr2-1_0129_OG_M1_Survaliancecplx formation of misfoled protein_Yos9p_Hrd1p_Hrd3p, no gene assigned.
- PAS_chr2-1_0129_OG_M1_misf_G6 [cytoplasm] => D-Mannose [endoplasmic reticulum] + PAS_chr2-1_0129_misfolding [cytoplasm]. PAS chr2-1 0129 OG M1 ERAD sec Dsk2p Rad23p Png1p Uba1p complex, no gene assigned.
- PAS_chr2-1_0129_OG_M1_COP_coated [endoplasmic reticulum] => PAS_chr2-1_0129_OG_M1_COP_coated [cytoplasm]. PAS_chr2-1_0129_OG_M1_COPII_common_ERGLA_Sec12p_Sar1p_Sec23p_Sec24p_Erv29p COPII formation, no gene assigned.
- H2O [cytoplasm] + GTP [cytoplasm] + PAS_chr2-1_0129_OG_M1_COP_coated [cytoplasm] => H+ [cytoplasm] + Phosphate [cytoplasm] + GDP [cytoplasm] + PAS_chr2-1_0129_OG_M1 [Golgi]. PAS_chr2-1_0129_OG_M1_COPII_common_ERGLA_Ypt1p_Uso1p_bug1p_Bet3p_Bet5p_Trs20p_Trs23p_Trs31p_Trs33p COPII fusion, no gene assigned.
- H2O [cytoplasm] + GTP [cytoplasm] + PAS_chr2-1_0129_OG_M1_GOG_G1_mature [Golgi] => H+ [cytoplasm] + Phosphate [cytoplasm] + GDP [cytoplasm] + PAS_chr2-1_0129_folding [cell envelope]. PAS chr2-1 0129 OG M1 GOG G1 mature LDSV Arf1p Sec3p Sec5p Sec6p Sec8p Sec10p Sec15p Exo70p Exo84p Sec4p Chc1p Clc1p, no gene assigned.
- PAS_chr2-1_0129_folding [cell envelope] => ABUTt2r_no_1_fwd_complex [cytoplasm]. ABUTt2r_no_1_fwd_complex_formation, no gene assigned.
- PAS_chr2-1_0129_folding [cell envelope] => ABUTt2r_no_1_rvs_complex [cytoplasm]. ABUTt2r_no_1_rvs_complex_formation, no gene assigned.
- PAS_chr2-1_0129_folding [cell envelope] => ALAt2r_no_3_fwd_complex [cytoplasm]. ALAt2r_no_3_fwd_complex_formation, no gene assigned.
- PAS_chr2-1_0129_folding [cell envelope] => ALAt2r_no_3_rvs_complex [cytoplasm]. ALAt2r_no_3_rvs_complex_formation, no gene assigned.
- PAS_chr2-1_0129_folding [cell envelope] => GLYt2r_no_3_fwd_complex [cytoplasm]. GLYt2r_no_3_fwd_complex_formation, no gene assigned.
- PAS_chr2-1_0129_folding [cell envelope] => GLYt2r_no_3_rvs_complex [cytoplasm]. GLYt2r_no_3_rvs_complex_formation, no gene assigned.
- PAS_chr2-1_0129_folding [cell envelope] => PROt2r_no_1_fwd_complex [cytoplasm]. PROt2r_no_1_fwd_complex_formation, no gene assigned.
- PAS_chr2-1_0129_folding [cell envelope] => PROt2r_no_1_rvs_complex [cytoplasm]. PROt2r_no_1_rvs_complex_formation, no gene assigned.
- 17 H2O [cytoplasm] + 17 ATP [cytoplasm] + PAS_chr2-1_0140_translocate_3 [cytoplasm] => 17 H+ [cytoplasm] + 17 Phosphate [cytoplasm] + 17 ADP [cytoplasm] + PAS_chr2-1_0140 [endoplasmic reticulum]. PAS_chr2-1_0140_Post_translation_PSTA_sec_BIP_NEFS_complex, no gene assigned.
- H2O [cytoplasm] + PAS_chr2-1_0140_translocate_3 [cytoplasm] => PAS_chr2-1_0140 [endoplasmic reticulum] + PAS_chr2-1_0140_sp [endoplasmic reticulum]. PAS_chr2-1_0140_Signal peptidase, no gene assigned.
- PAS_chr2-1_0140_sp [endoplasmic reticulum] => PAS_chr2-1_0140_sp [cytoplasm]. PAS_chr2-1_0140_export sp to cytosol, no gene assigned.
- 8 Ubiquitin_for_Transfer [cytoplasm] + PAS_chr2-1_0140_OG_M1_misf_G5 [endoplasmic reticulum] => 8 Ubiquitin [cytoplasm] + PAS_chr2-1_0140_OG_M1_misf_G6 [cytoplasm]. PAS chr2-1 0140 OG M1 ERADM sec Sbh1p Sss1p Ssh1p Cdc48p Ubx2p Ufd1p Npl4p complex, no gene assigned.
- PAS_chr2-1_0140_OG_M1_misf_G6 [cytoplasm] => D-Mannose [endoplasmic reticulum] + PAS_chr2-1_0140_misfolding [cytoplasm]. PAS chr2-1 0140 OG M1 ERAD sec Dsk2p Rad23p Png1p Uba1p complex, no gene assigned.
- PAS_chr2-1_0140_OG_M1_COP_coated [endoplasmic reticulum] => PAS_chr2-1_0140_OG_M1_COP_coated [cytoplasm]. PAS_chr2-1_0140_OG_M1_COPII_common_ERGLA_Sec12p_Sar1p_Sec23p_Sec24p_Erv29p COPII formation, no gene assigned.
- H2O [cytoplasm] + GTP [cytoplasm] + PAS_chr2-1_0140_OG_M1_COP_coated [cytoplasm] => H+ [cytoplasm] + Phosphate [cytoplasm] + GDP [cytoplasm] + PAS_chr2-1_0140_OG_M1 [Golgi]. PAS_chr2-1_0140_OG_M1_COPII_common_ERGLA_Ypt1p_Uso1p_bug1p_Bet3p_Bet5p_Trs20p_Trs23p_Trs31p_Trs33p COPII fusion, no gene assigned.
- 2 H2O [cytoplasm] + 2 GTP [cytoplasm] + PAS_chr2-1_0140_OG_M1_GOG_G1_mature [Golgi] => 2 H+ [cytoplasm] + 2 Phosphate [cytoplasm] + 2 GDP [cytoplasm] + PAS_chr2-1_0140_OG_M1_GOG_G1_mature_COPI_G1 [cytoplasm]. PAS chr2-1 0140 OG M1 GOG G1 mature GLER COPI formation Arf1p Gea2p Rer1p Erd2p Cop1p Sec26p Sec27p Sec21p Ret2p Sec28p Ret3p, no gene assigned.
- PAS_chr2-1_0140_OG_M1_GOG_G1_mature_COPI_G1 [cytoplasm] => PAS_chr2-1_0140_mature [endoplasmic reticulum]. PAS chr2-1 0140 OG M1 GOG G1 mature GLER COPI uncoating and fission Rer1p Ret2p Cop1p Sec27p Sec21p Bet1p, no gene assigned.
- PAS_chr2-1_0140_mature [endoplasmic reticulum] => PAS_chr2-1_0140_folding [endoplasmic reticulum membrane]. PAS_chr2-1_0140_OG_M1_GOG_G1_mature_GLER3_final demand, no gene assigned.
- PAS_chr2-1_0140_folding [endoplasmic reticulum membrane] => NTP1er_no_1_fwd_complex [cytoplasm]. NTP1er_no_1_fwd_complex_formation, no gene assigned.
- PAS_chr2-1_0140_folding [endoplasmic reticulum membrane] + PAS_chr1-1_0036_folding [cytoplasm] + PAS_chr1-1_0237_folding [endoplasmic reticulum] => sec_BIP_NEFS_complex [endoplasmic reticulum]. sec_BIP_NEFS_complex_formation, no gene assigned.
- PAS_chr2-1_0140_folding [endoplasmic reticulum membrane] => sec_acc_Kar2p_complex [endoplasmic reticulum]. sec_acc_Kar2p_complex_formation, no gene assigned.
- PAS_chr2-1_0146_peptide [cytoplasm] => PAS_chr2-1_0146_peptide [peroxisome]. Importing PAS_chr2-1_0146 into p, no gene assigned.
- PAS_chr2-1_0146_subunit [peroxisome] => PAS_chr2-1_0146_subunit [cytoplasm]. export PAS_chr2-1_0146 subunit from p, no gene assigned.
- PAS_chr2-1_0146_subunit [peroxisome] => PAS_chr2-1_0146_subunit [cytoplasm]. export PAS_chr2-1_0146 subunit from p, no gene assigned.
- PAS_chr2-1_0163_peptide [cytoplasm] => PAS_chr2-1_0163_peptide [nucleus]. Importing PAS_chr2-1_0163 into n, no gene assigned.
- PAS_chr2-1_0163_subunit [nucleus] => PAS_chr2-1_0163_subunit [cytoplasm]. export PAS_chr2-1_0163 subunit from n, no gene assigned.
- PAS_chr2-1_0163_subunit [nucleus] => PAS_chr2-1_0163_subunit [cytoplasm]. export PAS_chr2-1_0163 subunit from n, no gene assigned.
- PAS_chr2-1_0166_peptide [cytoplasm] => PAS_chr2-1_0166_peptide [mitochondrion]. Importing PAS_chr2-1_0166 into m, no gene assigned.
- PAS_chr2-1_0166_subunit [mitochondrion] => PAS_chr2-1_0166_subunit [cytoplasm]. export PAS_chr2-1_0166 subunit from m, no gene assigned.
- PAS_chr2-1_0166_subunit [mitochondrion] => PAS_chr2-1_0166_subunit [cytoplasm]. export PAS_chr2-1_0166 subunit from m, no gene assigned.
- PAS_chr2-1_0168_peptide [cytoplasm] => PAS_chr2-1_0168_peptide [mitochondrion]. Importing PAS_chr2-1_0168 into m, no gene assigned.
- PAS_chr2-1_0168_subunit [mitochondrion] => PAS_chr2-1_0168_subunit [cytoplasm]. export PAS_chr2-1_0168 subunit from m, no gene assigned.
- PAS_chr2-1_0168_subunit [mitochondrion] => PAS_chr2-1_0168_subunit [cytoplasm]. export PAS_chr2-1_0168 subunit from m, no gene assigned.
- PAS_chr2-1_0197_peptide [cytoplasm] => PAS_chr2-1_0197_peptide [mitochondrion]. Importing PAS_chr2-1_0197 into m, no gene assigned.
- PAS_chr2-1_0197_subunit [mitochondrion] => PAS_chr2-1_0197_subunit [cytoplasm]. export PAS_chr2-1_0197 subunit from m, no gene assigned.
- PAS_chr2-1_0197_subunit [mitochondrion] => PAS_chr2-1_0197_subunit [cytoplasm]. export PAS_chr2-1_0197 subunit from m, no gene assigned.
- 8 H2O [cytoplasm] + 8 ATP [cytoplasm] + PAS_chr2-1_0199_translocate_3 [cytoplasm] => 8 H+ [cytoplasm] + 8 Phosphate [cytoplasm] + 8 ADP [cytoplasm] + PAS_chr2-1_0199 [endoplasmic reticulum]. PAS_chr2-1_0199_Post_translation_PSTA_sec_BIP_NEFS_complex, no gene assigned.
- H2O [cytoplasm] + PAS_chr2-1_0199_translocate_3 [cytoplasm] => PAS_chr2-1_0199 [endoplasmic reticulum] + PAS_chr2-1_0199_sp [endoplasmic reticulum]. PAS_chr2-1_0199_Signal peptidase, no gene assigned.
- PAS_chr2-1_0199_sp [endoplasmic reticulum] => PAS_chr2-1_0199_sp [cytoplasm]. PAS_chr2-1_0199_export sp to cytosol, no gene assigned.
- 8 Ubiquitin_for_Transfer [cytoplasm] + PAS_chr2-1_0199_misf_G5 [endoplasmic reticulum] => 8 Ubiquitin [cytoplasm] + PAS_chr2-1_0199_misf_G6 [cytoplasm]. PAS_chr2-1_0199_ERADM_sec_Sbh1p_Sss1p_Ssh1p_Cdc48p_Ubx2p_Ufd1p_Npl4p_complex, no gene assigned.
- PAS_chr2-1_0199_COP_coated [endoplasmic reticulum] => PAS_chr2-1_0199_COP_coated [cytoplasm]. PAS_chr2-1_0199_COPII_common_ERGLA_Sec12p_Sar1p_Sec23p_Sec24p_Erv29p COPII formation, no gene assigned.
- H2O [cytoplasm] + GTP [cytoplasm] + PAS_chr2-1_0199_COP_coated [cytoplasm] => H+ [cytoplasm] + Phosphate [cytoplasm] + GDP [cytoplasm] + PAS_chr2-1_0199 [Golgi]. PAS_chr2-1_0199_COPII_common_ERGLA_Ypt1p_Uso1p_bug1p_Bet3p_Bet5p_Trs20p_Trs23p_Trs31p_Trs33p COPII fusion, no gene assigned.
- 2 H2O [cytoplasm] + 2 GTP [cytoplasm] + PAS_chr2-1_0199_mature [Golgi] => 2 H+ [cytoplasm] + 2 Phosphate [cytoplasm] + 2 GDP [cytoplasm] + PAS_chr2-1_0199_mature_COPI_G1 [cytoplasm]. PAS chr2-1 0199 mature GLER COPI formation Arf1p Gea2p Rer1p Erd2p Cop1p Sec26p Sec27p Sec21p Ret2p Sec28p Ret3p, no gene assigned.
- PAS_chr2-1_0199_mature_COPI_G1 [cytoplasm] => PAS_chr2-1_0199_mature [endoplasmic reticulum]. PAS chr2-1 0199 mature GLER COPI uncoating and fission Rer1p Ret2p Cop1p Sec27p Sec21p Bet1p, no gene assigned.
- PAS_chr2-1_0199_mature [endoplasmic reticulum] => PAS_chr2-1_0199_folding [endoplasmic reticulum membrane]. PAS_chr2-1_0199_mature_GLER3_final demand, no gene assigned.
- PAS_chr2-1_0199_folding [endoplasmic reticulum membrane] => FCYTB5R_no_2_fwd_complex [cytoplasm]. FCYTB5R_no_2_fwd_complex_formation, no gene assigned.
- 20 H2O [cytoplasm] + 20 ATP [cytoplasm] + PAS_chr2-1_0212_translocate_3 [cytoplasm] => 20 H+ [cytoplasm] + 20 Phosphate [cytoplasm] + 20 ADP [cytoplasm] + PAS_chr2-1_0212 [endoplasmic reticulum]. PAS_chr2-1_0212_Post_translation_PSTA_sec_BIP_NEFS_complex, no gene assigned.
- H2O [cytoplasm] + PAS_chr2-1_0212_translocate_3 [cytoplasm] => PAS_chr2-1_0212 [endoplasmic reticulum] + PAS_chr2-1_0212_sp [endoplasmic reticulum]. PAS_chr2-1_0212_Signal peptidase, no gene assigned.
- PAS_chr2-1_0212_sp [endoplasmic reticulum] => PAS_chr2-1_0212_sp [cytoplasm]. PAS_chr2-1_0212_export sp to cytosol, no gene assigned.
- 8 Ubiquitin_for_Transfer [cytoplasm] + PAS_chr2-1_0212_M9_misf_G5 [endoplasmic reticulum] => 8 Ubiquitin [cytoplasm] + PAS_chr2-1_0212_M9_misf_G6 [cytoplasm]. PAS chr2-1 0212 M9 ERADM sec Sbh1p Sss1p Ssh1p Cdc48p Ubx2p Ufd1p Npl4p complex, no gene assigned.
- PAS_chr2-1_0212_M9_misf_G6 [cytoplasm] => 6 N-Acetyl-D-glucosamine 1-phosphate [cytoplasm] + 21 D-Mannose [endoplasmic reticulum] + PAS_chr2-1_0212_misfolding [cytoplasm]. PAS chr2-1 0212 M9 ERAD sec Dsk2p Rad23p Png1p Uba1p complex, no gene assigned.
- PAS_chr2-1_0212_M8_COP_coated [endoplasmic reticulum] => PAS_chr2-1_0212_M8_COP_coated [cytoplasm]. PAS_chr2-1_0212_M8_COPII_common_ERGLA_Sec12p_Sar1p_Sec23p_Sec24p_Erv29p COPII formation, no gene assigned.
- H2O [cytoplasm] + GTP [cytoplasm] + PAS_chr2-1_0212_M8_COP_coated [cytoplasm] => H+ [cytoplasm] + Phosphate [cytoplasm] + GDP [cytoplasm] + PAS_chr2-1_0212_M8 [Golgi]. PAS_chr2-1_0212_M8_COPII_common_ERGLA_Ypt1p_Uso1p_bug1p_Bet3p_Bet5p_Trs20p_Trs23p_Trs31p_Trs33p COPII fusion, no gene assigned.